Beta-alanine metabolism in Helicobacter pylori Hp H 24b
Subsystem of AGORA2 Helicobacter pylori Hp H 24b, a genome-scale metabolic model of Helicobacter pylori Hp H 24b, version 2.01. It holds 3 reactions and 4 genes.
Reactions are grouped by the subsystem they have in other AGORA2 strains.

- 4-Aminobutanal + H2O + NAD+ => 4-Aminobutanoate + 2 H+ + NADH in the cytoplasm. Aminobutyraldehyde Dehydrogenase (EC 1.2.1.-, 1.2.1.19, 1.2.1.3), encoded by AYS76_RS06235 or WP_000860875.1.
- L-aspartate + H+ => beta-alanine + CO2 in the cytoplasm. Aspartate 1-Decarboxylase (EC 4.1.1.11, 4.1.1.15), encoded by 992094.3.121.peg.
- Anserine + H2O <=> 3-Methylhistidine + beta-alanine in the cytoplasm. beta-Alanyl-N(pai)-methyl-L-histidine hydrolase, encoded by AYS76_RS02380.